One subsystem of 1574624.5 (emmamglass/ProbioticsAndWomensHealth), a genome-scale metabolic model of Cutibacterium namnetense: 6 reactions and 2 genes.
The model file names no subsystems; reactions are grouped by the subsystem or pathway that their identifiers have in BiGG, VMH, KEGG or MetaCyc, so a group may be only a fragment of its pathway.
Identifiers like pra:PALO_04215 are KEGG genes, often of other species, which seem to stand in for this genome's matching genes.

1. (R)-2,3-Dihydroxy-3-methylbutanoate:NADP+ oxidoreductase (isomerizing), EC 1.1.1.86
   (2S)-2-hydroxy-2-methyl-3-oxobutanoate + NADPH + H+ <=> (2R)-2,3-dihydroxy-3-methylbutanoate + NADP  (cytosol)
   Genes: pra:PALO_04215

2. (S)-2-Acetolactate methylmutase, EC 1.1.1.86, 5.4.99.3
   (2S)-2-hydroxy-2-methyl-3-oxobutanoate <=> 2-Oxo-3-hydroxyisovalerate  (cytosol)
   Genes: pra:PALO_04215

3. (R)-2,3-Dihydroxy-3-methylbutanoate:NADP+ oxidoreductase, EC 1.1.1.86
   NADP + 2,3-Dihydroxy-isovalerate <=> NADPH + H+ + 2-Oxo-3-hydroxyisovalerate  (cytosol)
   Genes: pra:PALO_04215

4. (S)-2-Aceto-2-hydroxybutanoate:NADP+ oxidoreductase (isomerizing), EC 1.1.1.86, 5.4.99.3
   2-Aceto-2-hydroxybutanoate <=> (R)-3-Hydroxy-3-methyl-2-oxopentanoate  (cytosol)
   Genes: pra:PALO_04215

5. (R)-2,3-Dihydroxy-3-methylpentanoate:NADP+ oxidoreductase, EC 1.1.1.86
   2,3-Dihydroxy-3-methylvalerate + NADP <=> NADPH + H+ + (R)-3-Hydroxy-3-methyl-2-oxopentanoate  (cytosol)
   Genes: pra:PALO_04215

6. 2-Isopropylmalate Synthase, EC 2.3.3.13, 4.1.3.12
   H2O + Acetyl-CoA + 3-Methyl-2-oxobutanoate => 2-Isopropylmalate + CoA + H+  (cytosol)
   Genes: pak:HMPREF0675_3997

Subsystem: Valine, leucine and isoleucine biosynthesis